Path2Models BMID000000140355: Phenylalanine metabolism
Organism: Escherichia coli (strain SMS-3-5 / SECEC)
28 reactions and 39 genes.
The model assigns no subsystems; reactions are grouped by the KEGG pathway of their KEGG reaction, so a group may be only a fragment of its pathway. Arrows are two-way because the pipeline did not curate directions.

1. 2-Hydroxy-6-oxonona-2,4-diene-1,9-dioate succinylhydrolase (MNXR55627_i), EC 3.7.1.-
   H2O + 2-Hydroxy-6-oxonona-2,4-diene-1,9-dioate ⇌ H(+) + succinate(2-) + 2-Hydroxy-2,4-pentadienoate  (intracellular)
   Genes: EcSMS35_0380
   KEGG R02603

2. R02601 (MNXR3976_i), EC 4.2.1.-, 4.2.1.80
   H2O + 2-Hydroxy-2,4-pentadienoate ⇌ 4-hydroxy-2-oxopentanoate  (intracellular)
   Genes: EcSMS35_0381 or MetaCyc_GHHB_379_MONOMER
   KEGG R02601

3. 4-hydroxy-2-oxopentanoate pyruvate-lyase (acetaldehyde-forming) (MNXR2997_i), EC 4.1.3.39
   pyruvate + acetaldehyde ⇌ 4-hydroxy-2-oxopentanoate  (intracellular)
   Genes: EcSMS35_0383 or MetaCyc_GHHB_381_MONOMER
   KEGG R00750

4. R06789 (MNXR55628_i), EC 3.7.1.-, 3.7.1.14
   H2O + 2-hydroxy-6-ketononatrienedioate ⇌ H(+) + fumarate(2-) + 2-Hydroxy-2,4-pentadienoate  (intracellular)
   Genes: EcSMS35_0380 or MetaCyc_GHHB_378_MONOMER
   KEGG R06789

5. R04376 (MNXR55639_i), EC 1.13.11.16
   H(+) + 2-Hydroxy-6-oxonona-2,4-diene-1,9-dioate ⇌ dioxygen + 3-(2,3-dihydroxyphenyl)propanoate  (intracellular)
   Genes: EcSMS35_0379
   KEGG R04376

6. 3-(3-hydroxyphenyl)propanoate,NADH:oxygen oxidoreductase (2-hydroxylating) (MNXR162_i), EC 1.14.13.127
   H2O + NAD(+) + 3-(2,3-dihydroxyphenyl)propanoate ⇌ H(+) + NADH(2-) + 3-(3-hydroxyphenyl)propanoate + dioxygen  (intracellular)
   Genes: EcSMS35_0378 or MetaCyc_GHHB_376_MONOMER
   KEGG R06786

7. (2E)-3-(3-hydroxyphenyl)prop-2-enoate,NADH:oxygen oxidoreductase (2-hydroxylating) (MNXR156_i), EC 1.14.13.127
   H(+) + NADH(2-) + 3-coumarate + dioxygen ⇌ 2,3-dihydroxy-trans-cinnamate + H2O + NAD(+)  (intracellular)
   Genes: EcSMS35_0378 or MetaCyc_GHHB_376_MONOMER
   KEGG R06787

8. R06788 (MNXR55219_i), EC 1.13.11.16
   H(+) + 2-hydroxy-6-ketononatrienedioate ⇌ 2,3-dihydroxy-trans-cinnamate + dioxygen  (intracellular)
   Genes: EcSMS35_0379 or MetaCyc_GHHB_377_MONOMER
   KEGG R06788

9. (2E)-3-(cis-5,6-dihydroxycyclohexa-1,3-dien-1-yl)prop-2-enoate:NAD+ oxidoreductase (MNXR1546_i), EC 1.3.1.87
   H(+) + NADH(2-) + 2,3-dihydroxy-trans-cinnamate ⇌ (2E)-3-(cis-5,6-dihydroxycyclohexa-1,3-dien-1-yl)prop-2-enoate + NAD(+)  (intracellular)
   Genes: EcSMS35_2694 or MetaCyc_GHHB_2692_MONOMER
   KEGG R06785

10. trans-cinnamate,NADH:oxygen oxidoreductase (2,3-hydroxylating) (MNXR1169_i), EC 1.14.12.19
   H(+) + NADH(2-) + dioxygen + (2E)-3-phenylprop-2-enoate ⇌ (2E)-3-(cis-5,6-dihydroxycyclohexa-1,3-dien-1-yl)prop-2-enoate + NAD(+)  (intracellular)
   Genes: EcSMS35_2691 or EcSMS35_2692 or EcSMS35_2693 or EcSMS35_2695 or MetaCyc_GHHB_2689_MONOMER or MetaCyc_GHHB_2691_MONOMER
   KEGG R06783

11. 3-(cis-5,6-dihydroxycyclohexa-1,3-dien-1-yl)propanoate:NAD+ oxidoreductase (MNXR1582_i), EC 1.3.1.87
   H(+) + NADH(2-) + 3-(2,3-dihydroxyphenyl)propanoate ⇌ 3-(cis-5,6-dihydroxycyclohexa-1,3-dienyl)propanoate + NAD(+)  (intracellular)
   Genes: EcSMS35_2694 or MetaCyc_GHHB_2692_MONOMER
   KEGG R06784

12. 3-phenylpropanoate,NADH:oxygen oxidoreductase (2,3-hydroxylating) (MNXR4410_i), EC 1.14.12.19
   H(+) + NADH(2-) + 3-phenylpropionate + dioxygen ⇌ 3-(cis-5,6-dihydroxycyclohexa-1,3-dienyl)propanoate + NAD(+)  (intracellular)
   Genes: EcSMS35_2691 or EcSMS35_2692 or EcSMS35_2693 or EcSMS35_2695 or MetaCyc_GHHB_2689_MONOMER or MetaCyc_GHHB_2691_MONOMER
   KEGG R06782

13. acetaldehyde:NAD+ oxidoreductase (CoA-acetylating) (MNXR353_i), EC 1.2.1.10
   H(+) + NADH(2-) + acetyl-CoA(4-) ⇌ CoA + acetaldehyde + NAD(+)  (intracellular)
   Genes: EcSMS35_0382 or EcSMS35_1901 or EcSMS35_2601 or MetaCyc_GHHB_3911_MONOMER or MetaCyc_GHHB_380_MONOMER
   KEGG R00228

14. (S)-3-hydroxyacyl-CoA:NAD+ oxidoreductase (MNXR60328_i), EC 1.1.1.157, 1.1.1.35
   H(+) + NADH(2-) + 3-oxoadipyl-CoA(5-) ⇌ 3-hydroxyadipyl-CoA + NAD(+)  (intracellular)
   Genes: EcSMS35_2500 or EcSMS35_4227 or MetaCyc_GHHB_4222_MONOMER
   KEGG R06941

15. (3S)-3-hydroxyacyl-CoA hydro-lyase (MNXR60329_i), EC 4.2.1.17
   H2O + 2,3-didehydroadipoyl-CoA ⇌ 3-hydroxyadipyl-CoA  (intracellular)
   Genes: EcSMS35_2500 or EcSMS35_4227
   KEGG R06942

16. L-phenylalanine:NAD+ oxidoreductase (deaminating) (MNXR7121_i), EC 1.4.1.20, 1.4.1.9
   H2O + NAD(+) + L-phenylalanine ⇌ H(+) + NADH(2-) + NH4(+) + keto-phenylpyruvate  (intracellular)
   Genes: EcSMS35_1039 or EcSMS35_2192 or EcSMS35_4515
   KEGG R00688

17. Phenylethylalcohol:NAD+ oxidoreductase (MNXR15084_i), EC 1.1.1.1, 1.1.1.90
   H(+) + NADH(2-) + phenylacetaldehyde ⇌ 2-phenylethanol + NAD(+)  (intracellular)
   Genes: MetaCyc_GHHB_1694_MONOMER or MetaCyc_GHHB_3293_MONOMER or MetaCyc_GHHB_1899_MONOMER or MetaCyc_GHHB_3913_MONOMER
   KEGG R02611

18. D-phenylalanine:acceptor oxidoreductase (deaminating) (MNXR59246_i), EC 1.4.99.1
   H2O + D-phenylalanine zwitterion + an oxidized electron acceptor ⇌ NH4(+) + keto-phenylpyruvate + AH2  (intracellular)
   Genes: EcSMS35_1960
   KEGG R01374

19. L-Phenylalanine:oxygen oxidoreductase (deaminating) (MNXR10200_i), EC 1.4.3.2
   H2O + dioxygen + L-phenylalanine ⇌ NH4(+) + keto-phenylpyruvate + hydrogen peroxide  (intracellular)
   Genes: EcSMS35_1039 or EcSMS35_2192 or EcSMS35_4515
   KEGG R00689

20. L-Phenylalanine:2-oxoglutarate aminotransferase (MNXR32168_i), EC 2.6.1.1, 2.6.1.24, 2.6.1.42, 2.6.1.5, 2.6.1.57, 2.6.1.58, 2.6.1.60, 2.6.1.7, 2.6.1.9
   2-oxoglutarate + L-phenylalanine ⇌ keto-phenylpyruvate + L-glutamate  (intracellular)
   Genes: EcSMS35_4515 or EcSMS35_1039 or EcSMS35_2192 or MetaCyc_GHHB_4506_MONOMER or MetaCyc_GHHB_2190_MONOMER
   KEGG R00694

21. L-phenylalanine:pyruvate aminotransferase (MNXR8072_i), EC 2.6.1.58
   pyruvate + L-phenylalanine ⇌ keto-phenylpyruvate + L-alanine zwitterion  (intracellular)
   Genes: EcSMS35_1039 or EcSMS35_2192 or EcSMS35_4515
   KEGG R00692

22. L-Phenylalanine:oxygen 2-oxidoreductase (decarboxylating) (MNXR59176_i), EC 1.11.1.21, 1.11.1.7
   dioxygen + L-phenylalanine ⇌ CO(2) + 2-phenylacetamide  (intracellular)
   Genes: EcSMS35_4390
   KEGG R00698

23. phenylacetyl-CoA:oxygen oxidoreductase (1,2-epoxidizing) (MNXR19040_i), EC 1.14.13.149
   H2O + 2-(1,2-epoxy-1,2-dihydrophenyl)acetyl-CoA + NADP(+) ⇌ H(+) + dioxygen + phenylacetyl-CoA(4-) + NADPH  (intracellular)
   KEGG R09838

24. Phenylacetate:CoA ligase (MNXR4073_i), EC 6.2.1.-, 6.2.1.30
   diphosphate(3-) + AMP + phenylacetyl-CoA(4-) ⇌ CoA + ATP + phenylacetate  (intracellular)
   KEGG R02539

25. Succinyl-CoA:acetyl-CoA C-acyltransferase (MNXR209_i), EC 2.3.1.-, 2.3.1.16, 2.3.1.174
   CoA + 3-oxoadipyl-CoA(5-) ⇌ acetyl-CoA(4-) + succinyl-CoA(5-)  (intracellular)
   Genes: EcSMS35_2501 or EcSMS35_4226
   KEGG R00829

26. 2-oxepin-2(3H)-ylideneacetyl-CoA hydrolyase (MNXR61239_i), EC 3.7.1.16
   H2O + oxepin-CoA ⇌ 3-oxo-5,6-dehydrosuberyl-CoA semialdehyde  (intracellular)
   KEGG R09836

27. 3-oxo-5,6-dehydrosuberyl-CoA semialdehyde:NADP+ oxidoreductase (MNXR61234_i), EC 1.17.1.7
   H2O + 3-oxo-5,6-dehydrosuberyl-CoA semialdehyde + NADP(+) ⇌ 2 H(+) + 3-oxo-5,6-dehydrosuberyl-CoA + NADPH  (intracellular)
   KEGG R09820

28. 2-(1,2-epoxy-1,2-dihydrophenyl)acetyl-CoA isomerase (MNXR19039_i), EC 5.3.3.18
   oxepin-CoA ⇌ 2-(1,2-epoxy-1,2-dihydrophenyl)acetyl-CoA  (intracellular)
   KEGG R09837

Genes: EcSMS35_0383, MetaCyc_GHHB_381_MONOMER, EcSMS35_0381, MetaCyc_GHHB_379_MONOMER, EcSMS35_0380, MetaCyc_GHHB_378_MONOMER, EcSMS35_0379, MetaCyc_GHHB_377_MONOMER, EcSMS35_0378, MetaCyc_GHHB_376_MONOMER, EcSMS35_4515, EcSMS35_1039, EcSMS35_2192, MetaCyc_GHHB_4506_MONOMER, MetaCyc_GHHB_2190_MONOMER, EcSMS35_1960, EcSMS35_2691, EcSMS35_2692, EcSMS35_2693, EcSMS35_2695, MetaCyc_GHHB_2689_MONOMER, MetaCyc_GHHB_2691_MONOMER, EcSMS35_2694, MetaCyc_GHHB_2692_MONOMER, EcSMS35_4390, EcSMS35_2501, EcSMS35_4226, EcSMS35_0382, EcSMS35_1901, EcSMS35_2601, MetaCyc_GHHB_3911_MONOMER, MetaCyc_GHHB_380_MONOMER, EcSMS35_2500, EcSMS35_4227, MetaCyc_GHHB_4222_MONOMER, MetaCyc_GHHB_1694_MONOMER, MetaCyc_GHHB_3293_MONOMER, MetaCyc_GHHB_1899_MONOMER, MetaCyc_GHHB_3913_MONOMER